One subsystem of Stanieria-Cyanosphaera (paromita98/RECONSTRUCTION-OF-GENOME-SCALE-METABOLIC-MODEL), a genome-scale metabolic model of Stanieria cyanosphaera: 9 reactions and 3 genes.

reaction | equation | compartment | EC | gene rule | PMID
GTP 7,8-8,9-dihydrolase (diphosphate-forming) | 3 H2O + GTP -> PPi + 3 H+ + Formate + 2,5-Diamino-6-(5'-phosphoribosylamino)-4-pyrimidineone | cytosol | 3.5.4.25 | NC_019748_1_2055259_2053691 | -
2,5-Diamino-6-hydroxy-4-(5-phosphoribosylamino)-pyrimidine 2-aminohydrolase | H2O + H+ + 2,5-Diamino-6-(5'-phosphoribosylamino)-4-pyrimidineone -> NH3 + 5-Amino-6--5-phosphoribosylaminouracil | cytosol | 3.5.4.26 | NC_019748_1_1825630_1824569 | -
D-ribulose 5-phosphate formate-lyase (L-3,4-dihydroxybutan-2-one 4-phosphate-forming) | D-Ribulose5-phosphate -> H+ + Formate + 3-4-dihydroxy-2-butanone4-phosphate | cytosol | 4.1.99.12 | NC_019748_1_2055259_2053691 | -
5-amino-6-(D-ribitylamino)uracil butanedionetransferase | 4--1-D-Ribitylamino-5-aminouracil + 3-4-dihydroxy-2-butanone4-phosphate <-> 2 H2O + Phosphate + H+ + 6-7-Dimethyl-8--1-D-ribityllumazine | cytosol | 2.5.1.78 | - | -
6,7-Dimethyl-8-(1-D-ribityl)lumazine:6,7-dimethyl-8-(1-D-ribityl)lumazine 2,3-butanediyltransferase | H+ + 2 6-7-Dimethyl-8--1-D-ribityllumazine -> Riboflavin + 4--1-D-Ribitylamino-5-aminouracil | cytosol | 2.5.1.9 | - | -
ATP:riboflavin 5'-phosphotransferase | Riboflavin + ATP -> H+ + ADP + FMN | cytosol | 2.7.1.26 | NC_019748_1_3332272_3333102 | -
ATP:FMN adenylyltransferase | ATP + FMN <-> PPi + FAD | cytosol | 2.7.7.2 | NC_019748_1_3332272_3333102 | -
2,5-diamino-6-ribitylamino-4(3H)-pyrimidinone 5'-phosphate deaminase | H2O + H+ + 2,5-diamino-6-ribitylamino-4(3H)-pyrimidinone 5'-phosphate -> NH3 + 5-Amino-6--5-phosphoribitylaminouracil | cytosol | 3.5.4.26 | NC_019748_1_1825630_1824569 | -
pyrimidine phosphatase | H2O + 5-Amino-6--5-phosphoribitylaminouracil -> Phosphate + 4--1-D-Ribitylamino-5-aminouracil | cytosol | 3.1.3.104 | - | -

Genes: NC_019748_1_3332272_3333102, NC_019748_1_2055259_2053691, NC_019748_1_1825630_1824569

Subsystem: flavin biosynthesis III (fungi)